AraGEM (desmondlun/MOST): Glycosaminoglycan degradation
Organism: Arabidopsis thaliana
4 reactions and 5 genes.

reaction | equation | compartment | EC | gene rule | PMID
R07807_c: BGAL2 (beta-galactosidase 2); beta-galactosidase | G13032 + H2O_c → G06780 + D-Galactose | cytosol | 3.2.1.23 | BGAL2 or AT3G54440 | -
R07810_c: ATHEX3/HEXO2 (BETA-HEXOSAMINIDASE 2); beta-N-acetylhexosaminidase/ hexosaminidase/ hydrolase, hydrolyzing O-glycosyl compounds | G06780 + H2O_c → G08421 + N-Acetyl-D-galactosamine | cytosol | 3.2.1.52 | HEXO2 or HEXO1 | -
R07809_c: ATHEX3/HEXO2 (BETA-HEXOSAMINIDASE 2); beta-N-acetylhexosaminidase/ hexosaminidase/ hydrolase, hydrolyzing O-glycosyl compounds | G13033 + H2O_c → G08421 + N-Acetyl-D-galactosamine | cytosol | 3.2.1.52 | HEXO2 or HEXO1 | -
R07816_c: alpha-N-acetylglucosaminidase family / NAGLU family | G13038 + H2O_c → G13039 + N-Acetyl-D-glucosamine | cytosol | 3.2.1.50 | CYL1 | -

Genes: BGAL2, AT3G54440, HEXO2, HEXO1, CYL1